Polyketide sugar unit biosynthesis in Prevotella denticola (strain F0289)
Subsystem of Path2Models BMID000000141398, a genome-scale metabolic model of Prevotella denticola (strain F0289). It holds 4 reactions and 8 genes.
The model assigns no subsystems; reactions are grouped by the KEGG pathway of their KEGG reaction, so a group may be only a fragment of its pathway. Arrows are two-way because the pipeline did not curate directions.

1. dTDP-6-deoxy-L-talose:NADP+ 4-oxidoreductase, EC 1.1.1.133, 1.1.1.134
   H(+) + dTDP-4-dehydro-6-deoxy-L-mannose(2-) + NADPH <-> NADP(+) + dTDP-6-deoxy-beta-L-mannose  (intracellular)
   Genes: HMPREF9137_1344 or MetaCyc_GHQS_1343_MONOMER

2. dTDP-4-dehydro-6-deoxy-D-glucose 3,5-epimerase, EC 5.1.3.13
   dTDP-4-dehydro-6-deoxy-L-mannose(2-) <-> dTDP-4-dehydro-6-deoxy-alpha-D-glucose  (intracellular)
   Genes: HMPREF9137_2174 or MetaCyc_GHQS_2172_MONOMER

3. dTDPglucose 4,6-hydro-lyase, EC 4.2.1.46
   H2O + dTDP-4-dehydro-6-deoxy-alpha-D-glucose <-> dTDP-alpha-D-glucose  (intracellular)
   Genes: HMPREF9137_1300 or MetaCyc_GHQS_1299_MONOMER

4. dTTP:alpha-D-glucose-1-phosphate thymidylyltransferase, EC 2.7.7.24, 2.7.7.33
   H(+) + diphosphate(3-) + dTDP-alpha-D-glucose <-> H(+) + dTTP(3-) + alpha-D-glucose 1-phosphate(2-)  (intracellular)
   Genes: HMPREF9137_1100 or MetaCyc_GHQS_1100_MONOMER

Genes: HMPREF9137_1344, MetaCyc_GHQS_1343_MONOMER, HMPREF9137_2174, MetaCyc_GHQS_2172_MONOMER, HMPREF9137_1300, MetaCyc_GHQS_1299_MONOMER, HMPREF9137_1100, MetaCyc_GHQS_1100_MONOMER